NL_bin_34_pep (JianfengLiu1/Biohydrogen_GEMs_iMeta): Fructose and mannose metabolism
Organism: an organism or community that the file does not name
6 reactions and 6 genes.
The model file names no subsystems; reactions are grouped by the subsystem or pathway that their identifiers have in BiGG, VMH, KEGG or MetaCyc, so a group may be only a fragment of its pathway.

1. CD6P
   CTP + D-Fructose 6-phosphate => CDP + D-Fructose 1,6-bisphosphate + H+  (cytosol)
   Genes: NL_bin_34_GM001547

2. D Fructose 1 phosphate D glyceraldehyde 3 phosphate lyase (FBA2), EC 4.1.2.13
   D-Fructose 1-phosphate <=> Dihydroxyacetone phosphate + D-Glyceraldehyde  (cytosol)
   Genes: NL_bin_34_GM000805
   Rhea 30851, 30852; KEGG R02568; MetaNetX MNXR99460

3. ID6P
   D-Fructose 6-phosphate + ITP => D-Fructose 1,6-bisphosphate + H+ + IDP  (cytosol)
   Genes: NL_bin_34_GM001547

4. Mannose 1 phosphate guanylyltransferase (MAN1PT), EC 2.7.7.13
   GTP + H+ + D-Mannose 1-phosphate => GDP-D-mannose + Diphosphate  (cytosol)
   Genes: NL_bin_34_GM000534 or NL_bin_34_GM001748
   Rhea 15229, 15230; KEGG R00885; MetaNetX MNXR101375

5. D sorbitol dehydrogenase  D fructose producing (SBTD_D2), EC 1.1.1.14, 1.1.1.15
   NAD+ + D-Sorbitol => D-Fructose + H+ + NADH  (cytosol)
   Genes: NL_bin_34_GM000640 or NL_bin_34_GM002197
   Rhea 33031, 33032; KEGG R00875; MetaNetX MNXR104283

6. UTP:D-fructose-6-phosphate 1-phosphotransferase EC:2.7.1.11 (r0191)
   D-Fructose 6-phosphate + UTP => D-Fructose 1,6-bisphosphate + H+ + UDP  (cytosol)
   Genes: NL_bin_34_GM001547
   MetaNetX MNXR105312